Cardiolipin Biosynthesis CL(i-15:0/16:0/17:0/25:0) (PW321528)

Organism: Mus musculus
Category: Metabolic
Propagated by homology from PW237666

Summary:
Cardiolipin (CL) is an important component of the inner mitochondrial membrane where it constitutes about 20% of the total lipid composition. It is essential for the optimal function of numerous enzymes that are involved in mitochondrial energy metabolism (Wikipedia). Cardiolipin biosynthesis occurs mainly in the mitochondria, but there also exists an alternative synthesis route for CDP-diacylglycerol that takes place in the endoplasmic reticulum. This second route may supplement this pathway. All membrane-localized enzymes are coloured dark green in the image. First, dihydroxyacetone phosphate (or glycerone phosphate) from glycolysis is used by the cytosolic enzyme glycerol-3-phosphate dehydrogenase [NAD(+)] to synthesize sn-glycerol 3-phosphate. Second, the mitochondrial outer membrane enzyme glycerol-3-phosphate acyltransferase esterifies an acyl-group to the sn-1 position of sn-glycerol 3-phosphate to form 1-acyl-sn-glycerol 3-phosphate (lysophosphatidic acid or LPA). Third, the enzyme 1-acyl-sn-glycerol-3-phosphate acyltransferase converts LPA into phosphatidic acid (PA or 1,2-diacyl-sn-glycerol 3-phosphate) by esterifying an acyl-group to the sn-2 position of the glycerol backbone. PA is then transferred to the inner mitochondrial membrane to continue cardiolipin synthesis. Fourth, magnesium-dependent phosphatidate cytidylyltransferase catalyzes the conversion of PA into CDP-diacylglycerol. Fifth, CDP-diacylglycerol--glycerol-3-phosphate 3-phosphatidyltransferase synthesizes phosphatidylglycerophosphate (PGP). Sixth, phosphatidylglycerophosphatase and protein-tyrosine phosphatase dephosphorylates PGP to form phosphatidylglycerol (PG). Last, cardiolipin synthase catalyzes the synthesis of cardiolipin by transferring a phosphatidyl group from a second CDP-diacylglycerol to PG. It requires a divalent metal cation cofactor.

Reactions among these elements:
1. Dihydroxyacetone phosphate + NADH => Glycerol 3-phosphate + NAD; enzyme: Glycerol-3-phosphate dehydrogenase [NAD(+)], cytoplasmic (Gpd1)
2. Isopentadecanoyl-CoA + Glycerol 3-phosphate => Coenzyme A + LysoPA(i-15:0/0:0); enzyme: Glycerol-3-phosphate acyltransferase

Proteins:
Glycerol-3-phosphate dehydrogenase [NAD(+)], cytoplasmic (Gpd1, P13707); Glycerol-3-phosphate dehydrogenase [NAD(+)], cytoplasmic (Gpd1, Q5DTS5); 1-Acyl-sn-glycerol-3-phosphate acyltransferase epsilon (Agpat5, Q9D1E8); 1-acyl-sn-glycerol-3-phosphate acyltransferase epsilon (Agpat5, Q8CGN6); Phosphatidate cytidylyltransferase 2 (Cds2, Q99L43); Phosphatidate cytidylyltransferase 2 (Cds2, Q6NSU1); CDP-diacylglycerol--glycerol-3-phosphate 3-phosphatidyltransferase, mitochondrial (Pgs1, Q8BHF7); CDP-diacylglycerol--glycerol-3-phosphate 3-phosphatidyltransferase, mitochondrial (Pgs1, Q8R4R7); Phosphatidylglycerophosphatase and protein-tyrosine phosphatase 1 (Ptpmt1, Q66GT5); Phosphatidylglycerophosphatase and protein-tyrosine phosphatase 1 (Ptpmt1, Q9D622); Glycerol-3-phosphate acyltransferase; Cardiolipin synthase

Genes in the diagram:
Gpam, Crls1

Metabolites:
Coenzyme A; Cytidine monophosphate; Cytidine triphosphate; Dihydroxyacetone phosphate; Glycerol 3-phosphate; Hydrogen Ion; Isopentadecanoyl-CoA; LysoPA(i-15:0/0:0); NAD; NADH; PA(i-15:0/16:0); PG(16:0/16:0); Phosphate; Pyrophosphate; Water